AGORA2 Escherichia coli BW2952: Inositol phosphate metabolism
Organism: Escherichia coli BW2952
9 reactions and 9 genes.

1. 1-Phosphatidyl-1D-Myo-Inositol-3, 4-Bisphosphate 4-Phosphohydrolase (HMR_6549), EC 3.1.3.66
   Water + 1-phosphatidyl-1D-myo-inositol 3,4-bisphosphate(5-) → 1-phosphatidyl-1D-myo-inositol 3-phosphate(3-) + hydrogenphosphate  (cytosol)
   Genes: BWG_RS21725

2. Inositol-1, 4, 5-Trisphosphate 3-Kinase (MI145PK)
   ATP + 1D-myo-inositol 1,4,5-trisphosphate(6-) → ADP + proton + 1D-myo-inositol 1,3,4,5-tetrakisphosphate(8-)  (cytosol)
   Genes: BWG_RS04280 or WP_000570544.1

3. Myo-Inositol 1-Phosphatase (MI1PP), EC 3.1.3.25
   Water + 1D-myo-inositol 1-phosphate(2-) → myo-inositol + hydrogenphosphate  (cytosol)
   Genes: BWG_RS12650

4. Inositol-3, 4-Bisphosphate 4-Phosphatase (MI34PP), EC 3.1.3.66
   Water + 1D-myo-Inositol 3,4-bisphosphate → 1D-myo-inositol 3-phosphate(2-) + hydrogenphosphate  (cytosol)
   Genes: BWG_RS21725

5. Myo-Inositol 3-Phosphatase (MI3PP), EC 3.1.3.25
   Water + 1D-myo-inositol 3-phosphate(2-) → myo-inositol + hydrogenphosphate  (cytosol)
   Genes: BWG_RS12650

6. Myo-Inositol 4-Phosphatase (MI4PP), EC 3.1.3.25
   Water + 1D-myo-inositol 4-phosphate(2-) → myo-inositol + hydrogenphosphate  (cytosol)
   Genes: BWG_RS12650

7. myo-Inositol-hexakisphosphate 6-phosphohydrolase (MINOHPPH)
   Water + myo-inositol hexakisphosphate(12-) ⇌ myo-inositol 1,3,4,5,6-pentakisphosphate(10-) + hydrogenphosphate  (cytosol)
   Genes: WP_001132955.1 or BWG_RS22685

8. Phosphatidylinositol-3,4,5-trisphosphate 3-phosphohydrolase (PITPPH)
   Water + 1-phosphatidyl-1D-myo-inositol 3,4,5-trisphosphate(7-) ⇌ phosphatidylinositol 4,5-bisphosphate + hydrogenphosphate  (cytosol)
   Genes: WP_000491520.1

9. ATP:1-phosphatidyl-1D-myo-inositol-4-phosphate 5-phosphotransferase (PMIPPT)
   ATP + 1-phosphatidyl-1D-myo-inositol 4-phosphate(3-) ⇌ ADP + proton + phosphatidylinositol 4,5-bisphosphate  (cytosol)
   Genes: WP_000193393.1 or WP_000818618.1

Genes: BWG_RS21725, BWG_RS04280, WP_000570544.1, BWG_RS12650, WP_001132955.1, BWG_RS22685, WP_000491520.1, WP_000193393.1, WP_000818618.1